One subsystem of AGORA2 Klebsiella pneumoniae 646 1568, a genome-scale metabolic model of Klebsiella pneumoniae 646 1568, version 2.01: 9 reactions and 17 genes.
Reactions are grouped by the subsystem they have in other AGORA2 strains.

- 4-hydroxybenzoate + proton <=> Carbon dioxide + Phenol in the cytoplasm. 4 hydroxybenzoate carboxy lyase phenol forming, encoded by J054_RS12825.
- Aryl dialkyl phosphate + Water <=> Dialkyl phosphate + proton + Phenol in the cytoplasm. Aryl dialkyl phosphate hydrolase, encoded by WP_002923203.1 or J054_RS04555.
- 4-nitrophenyl phosphate(2-) + Water => proton + hydrogenphosphate + 4-Hydroxynitrobenzene, p-Nitrophenol in the cytoplasm. 4-Nitrophenyl phosphate phosphohydrolase (EC 3.1.3.1, 3.1.3.2, 3.1.3.41), encoded by WP_004232385.1 or WP_002904861.1 or WP_002902516.1 or J054_RS18845 or WP_002904854.1 or WP_002895889.1 or WP_004151530.1.
- anthranilate + ATP <=> N-Adenylylanthranilate + Diphosphate in the cytoplasm. ATP:anthranilate N-adenylyltransferase, encoded by J054_RS05290.
- 4-Aminobenzoate + 2 proton + Nicotinamide adenine dinucleotide phosphate - reduced + O2 => 4-Aminophenol + Carbon dioxide + Water + Nicotinamide adenine dinucleotide phosphate in the cytoplasm. 4-aminobenzoate,NADPH:oxygen oxidoreductase (1-hydroxylating, decarboxylating), encoded by WP_002887467.1 or J054_RS17375.
- 4-Aminobenzoate + 2 proton + Nicotinamide adenine dinucleotide - reduced + O2 => 4-Aminophenol + Carbon dioxide + Water + Nicotinamide adenine dinucleotide in the cytoplasm. 4-aminobenzoate,NADH:oxygen oxidoreductase (1-hydroxylating, decarboxylating), encoded by J054_RS17375 or WP_002887467.1.
- Benzamide + Water => benzoate + Ammonium in the cytoplasm. Acylamide aminohydrolase (EC 3.5.1.4), encoded by J054_RS16535 or J054_RS18575.
- Digallate + Water <=> 2 Gallate + proton in the cytoplasm. Digallate acylhydrolase, encoded by WP_004151556.1.
- Dihydrophloroglucinol + Water <=> 3-Hydroxy-5-oxohexanoate + proton in the cytoplasm. Dihydrophloroglucinol hydrolase, encoded by J054_RS07990.

Genes: J054_RS12825, WP_004232385.1, WP_002904861.1, WP_002902516.1, J054_RS18845, WP_002904854.1, WP_002895889.1, WP_004151530.1, J054_RS05290, WP_002887467.1, J054_RS17375, WP_002923203.1, J054_RS04555, J054_RS16535, J054_RS18575, WP_004151556.1, J054_RS07990

Subsystem: Aminobenzoate degradation